One subsystem of Lactobacillus reuteri strain IRT (Tjmoutinho/Lactobacillus), a genome-scale metabolic model of Limosilactobacillus reuteri: 5 reactions and 6 genes.
The model file names no subsystems; reactions are grouped by the subsystem or pathway that their identifiers have in BiGG, VMH, KEGG or MetaCyc, so a group may be only a fragment of its pathway.

1. dTDPglucose 4,6-hydro-lyase, EC 4.2.1.46
   dTDPglucose → H2O + dTDP-4-oxo-6-deoxy-D-glucose  (cytosol)
   Genes: 1598_.SBML_DOT__peg_._1133

2. 1D-myo-Inositol 3-phosphate phosphohydrolase, EC 3.1.3.25
   H2O + Inositol 3-phosphate → Phosphate + L-Inositol  (cytosol)
   Genes: 1598_.SBML_DOT__peg_._673

3. ATP:streptomycin 6-phosphotransferase, EC 2.7.1.72
   ATP + Streptomycin ⇌ ADP + Streptomycin 6-phosphate  (cytosol)
   Genes: 1598_.SBML_DOT__peg_._1318 or 1598_.SBML_DOT__peg_._1530

4. ATP:D-glucose 6-phosphotransferase, EC 2.7.1.1, 2.7.1.2
   ATP + D-Glucose ⇌ ADP + H+ + D-glucose-6-phosphate  (cytosol)
   Genes: 1598_.SBML_DOT__peg_._1236

5. dTDP-6-deoxy-L-mannose:NADP+ 4-oxidoreductase, EC 1.1.1.133
   NADP + dTDP-rhamnose ⇌ NADPH + H+ + dTDP-4-oxo-L-rhamnose  (cytosol)
   Genes: 1598_.SBML_DOT__peg_._1132 or 1598_.SBML_DOT__peg_._1132

Genes: 1598_.SBML_DOT__peg_._1133, 1598_.SBML_DOT__peg_._673, 1598_.SBML_DOT__peg_._1318, 1598_.SBML_DOT__peg_._1530, 1598_.SBML_DOT__peg_._1236, 1598_.SBML_DOT__peg_._1132

Subsystem: Streptomycin biosynthesis